A KEGG organism pathway
Organism: Acinetobacter baumannii AB030 (Prokaryotes > Bacteria > other Gammaproteobacteria > Acinetobacter)
The steps and any description are KEGG's general ones. This genome's genes are matched to them by orthology.

Reaction sequence 1:
1. Pyruvate => (S)-2-Acetolactate. (S)-2-Acetolactate + CO2 <=> 2 Pyruvate (R00226, EC 2.2.1.6). Catalysed by acetolactate synthase I/II/III large subunit: IX87_00745, IX87_17210, IX87_19950, IX87_19990; acetolactate synthase I/III small subunit: IX87_17215.
2. (S)-2-Acetolactate <=> 3-Hydroxy-3-methyl-2-oxobutanoic acid (R05071, EC 1.1.1.86). Catalysed by ketol-acid reductoisomerase: IX87_17220.
3. 3-Hydroxy-3-methyl-2-oxobutanoic acid <=> (R)-2,3-Dihydroxy-3-methylbutanoate. (R)-2,3-Dihydroxy-3-methylbutanoate + NADP+ <=> 3-Hydroxy-3-methyl-2-oxobutanoic acid + NADPH + H+ (R04440, EC 1.1.1.86). Catalysed by ketol-acid reductoisomerase: IX87_17220.
  Alternative to steps 2-3: (S)-2-Acetolactate => (R)-2,3-Dihydroxy-3-methylbutanoate. (R)-2,3-Dihydroxy-3-methylbutanoate + NADP+ <=> (S)-2-Acetolactate + NADPH + H+ (R04439, EC 1.1.1.86). Catalysed by ketol-acid reductoisomerase: IX87_17220.
4. (R)-2,3-Dihydroxy-3-methylbutanoate => 3-Methyl-2-oxobutanoic acid. (R)-2,3-Dihydroxy-3-methylbutanoate <=> 3-Methyl-2-oxobutanoic acid + H2O (R04441, EC 4.2.1.9). Catalysed by dihydroxy-acid dehydratase: IX87_14315.
5. 3-Methyl-2-oxobutanoic acid => L-Valine. L-Valine + 2-Oxoglutarate <=> 3-Methyl-2-oxobutanoic acid + L-Glutamate (R01214, EC 2.6.1.42). Catalysed by branched-chain amino acid aminotransferase: IX87_11430.
6. New starting compound: 2-Oxobutanoate => (S)-2-Aceto-2-hydroxybutanoate. Pyruvate + 2-Oxobutanoate <=> (S)-2-Aceto-2-hydroxybutanoate + CO2 (R08648, EC 2.2.1.6). Catalysed by acetolactate synthase I/II/III large subunit: IX87_00745, IX87_17210, IX87_19950, IX87_19990; acetolactate synthase I/III small subunit: IX87_17215.
7. (S)-2-Aceto-2-hydroxybutanoate <=> (R)-3-Hydroxy-3-methyl-2-oxopentanoate (R05069, EC 1.1.1.86). Catalysed by ketol-acid reductoisomerase: IX87_17220.
8. (R)-3-Hydroxy-3-methyl-2-oxopentanoate <=> (R)-2,3-Dihydroxy-3-methylpentanoate. (R)-2,3-Dihydroxy-3-methylpentanoate + NADP+ <=> (R)-3-Hydroxy-3-methyl-2-oxopentanoate + NADPH + H+ (R05068, EC 1.1.1.86). Catalysed by ketol-acid reductoisomerase: IX87_17220.
9. (R)-2,3-Dihydroxy-3-methylpentanoate => (S)-3-Methyl-2-oxopentanoic acid. (R)-2,3-Dihydroxy-3-methylpentanoate <=> (S)-3-Methyl-2-oxopentanoic acid + H2O (R05070, EC 4.2.1.9). Catalysed by dihydroxy-acid dehydratase: IX87_14315.
10. (S)-3-Methyl-2-oxopentanoic acid => L-Isoleucine. L-Isoleucine + 2-Oxoglutarate <=> (S)-3-Methyl-2-oxopentanoic acid + L-Glutamate (R02199, EC 2.6.1.42). Catalysed by branched-chain amino acid aminotransferase: IX87_11430.

Reaction sequence 2:
1. 3-Methyl-2-oxobutanoic acid + Acetyl-CoA => alpha-Isopropylmalate. alpha-Isopropylmalate + CoA <=> Acetyl-CoA + 3-Methyl-2-oxobutanoic acid + H2O (R01213, EC 2.3.3.13). Catalysed by 2-isopropylmalate synthase: IX87_16965.
2. alpha-Isopropylmalate <=> (2R,3S)-3-Isopropylmalate. alpha-Isopropylmalate <=> 2-Isopropylmaleate + H2O (R03968, EC 4.2.1.33). Catalysed by 3-isopropylmalate/(R)-2-methylmalate dehydratase large subunit: IX87_16645; 3-isopropylmalate/(R)-2-methylmalate dehydratase small subunit: IX87_16650. Then: (2R,3S)-3-Isopropylmalate <=> 2-Isopropylmaleate + H2O (R04001, EC 4.2.1.33). Catalysed by 3-isopropylmalate/(R)-2-methylmalate dehydratase large subunit: IX87_16645; 3-isopropylmalate/(R)-2-methylmalate dehydratase small subunit: IX87_16650.
3. (2R,3S)-3-Isopropylmalate => 4-Methyl-2-oxopentanoate. (2R,3S)-3-Isopropylmalate + NAD+ <=> (2S)-2-Isopropyl-3-oxosuccinate + NADH + H+ (R04426, EC 1.1.1.85). Catalysed by 3-isopropylmalate dehydrogenase: IX87_16660. Then: 4-Methyl-2-oxopentanoate + CO2 <=> (2S)-2-Isopropyl-3-oxosuccinate (R01652). Non-enzymatic.

Reaction sequence 3 (genes listed for only part of it):
1. Pyruvate => (R)-2-Methylmalate. Reaction R07399. No gene is listed for this step.
2. (R)-2-Methylmalate => 2-Methylmaleate. (R)-2-Methylmalate <=> 2-Methylmaleate + H2O (R03896, EC 4.2.1.35). Catalysed by 3-isopropylmalate/(R)-2-methylmalate dehydratase large subunit: IX87_16645; 3-isopropylmalate/(R)-2-methylmalate dehydratase small subunit: IX87_16650.
3. 2-Methylmaleate => D-erythro-3-Methylmalate. 2-Methylmaleate + H2O <=> D-erythro-3-Methylmalate (R03898, EC 4.2.1.35). Catalysed by 3-isopropylmalate/(R)-2-methylmalate dehydratase large subunit: IX87_16645; 3-isopropylmalate/(R)-2-methylmalate dehydratase small subunit: IX87_16650.
4. D-erythro-3-Methylmalate => 2-Oxobutanoate. 2-Oxobutanoate + CO2 + NADH + H+ <=> D-erythro-3-Methylmalate + NAD+ (R00994, EC 1.1.1.85). Catalysed by 3-isopropylmalate dehydrogenase: IX87_16660.

Further reactions:
  L-Threonine => 2-Oxobutanoate. L-Threonine <=> 2-Oxobutanoate + Ammonia (R00996, EC 4.3.1.19). Catalysed by threonine dehydratase: IX87_10820, IX87_21040.
  3-Methyl-2-oxobutanoic acid <=> L-Valine. L-Valine + Pyruvate <=> 3-Methyl-2-oxobutanoic acid + L-Alanine (R01215, EC 2.6.1.66). Catalysed by alanine-synthesizing transaminase: IX87_02890.
  L-Leucine <=> 4-Methyl-2-oxopentanoate. L-Leucine + 2-Oxoglutarate <=> 4-Methyl-2-oxopentanoate + L-Glutamate (R01090, EC 2.6.1.42). Catalysed by branched-chain amino acid aminotransferase: IX87_11430.

This pathway is Valine, leucine and isoleucine biosynthesis - Acinetobacter baumannii AB030.
KEGG pathway abau00290
Class: Metabolism > Amino acid metabolism

Modules complete in this genome:
  Valine/isoleucine biosynthesis, pyruvate => valine / 2-oxobutanoate => isoleucine (M00019)
  Isoleucine biosynthesis, threonine => 2-oxobutanoate => isoleucine (M00570)
  Leucine biosynthesis, 2-oxoisovalerate => 2-oxoisocaproate (M00432)
